bin26.mdl (vicru93/Community-scale-metabolic-modelling-in-AD): Peptidoglycan biosynthesis
Organism: an organism or community that the file does not name
5 reactions and 8 genes.
The model file names no subsystems; reactions are grouped by the subsystem or pathway that their identifiers have in BiGG, VMH, KEGG or MetaCyc, so a group may be only a fragment of its pathway.

- ATP + NH3 + Undecaprenyl-diphospho-N-acetylmuramoyl-(N-acetylglucosamine)-L-alanyl-gamma-D-glutamyl-L-lysyl-D-alanyl-D-alanine -> ADP + Phosphate + H+ + Undecaprenyl-diphospho-N-acetylmuramoyl-(N-acetylglucosamine)-L-alanyl-D-isoglutaminyl-L-lysyl-D-alanyl-D-alanine in the cytosol. Undecaprenyl-diphospho-N-acetylmuramoyl-(N-acetylglucosamine)-L-alanyl-gamma-D-glutamyl-L-lysyl-D-alanyl-D-alanine:ammonia ligase (ADP-forming) (EC 6.3.5.-), encoded by bin26.fa_assembly.RAST.CDS.683_mRNA and bin26.fa_assembly.RAST.CDS.683.
- H2O + Bactoprenyl diphosphate -> Phosphate + 2 H+ + Undecaprenylphosphate in the cytosol. Undecaprenyl-diphosphate phosphohydrolase (EC 3.6.1.27), encoded by bin26.fa_assembly.RAST.CDS.1129_mRNA and bin26.fa_assembly.RAST.CDS.1013 and bin26.fa_assembly.RAST.CDS.2572_mRNA and bin26.fa_assembly.RAST.CDS.1013_mRNA and bin26.fa_assembly.RAST.CDS.2572 and bin26.fa_assembly.RAST.CDS.1129.
- UDP-N-acetylmuramoyl-L-alanyl-D-glutamyl-6-carboxy-L-lysyl-D-alanyl- D-alanine + Undecaprenylphosphate -> UMP + Undecaprenyl-diphospho-N-acetylmuramoyl-L-alanyl-D-glutamyl-meso-2-6-diaminopimeloyl-D-alanyl-D-alanine in the cytosol. UDP-N-acetylmuramoyl-L-alanyl-gamma-D-glutamyl-meso-2,6-diaminopimeloyl-D-alanyl-D-alanine:undecaprenyl-phosphate phospho-N-acetylmuramoyl-pentapeptide-transferase (EC 2.7.8.13), no gene assigned.
- Undecaprenyl-diphospho-N-acetylmuramoyl-L-alanyl-D-glutamyl-meso-2-6-diaminopimeloyl-D-alanyl-D-alanine + UDP-N-acetylglucosamine -> UDP + Undecaprenyl-diphospho-N-acetylmuramoyl--N-acetylglucosamine-L-ala-D-glu-meso-2-6-diaminopimeloyl-D-ala-D-ala in the cytosol. UDP-N-acetyl-D-glucosamine:undecaprenyl-diphospho-N-acetylmuramoyl-L-alanyl-gamma-D-glutamyl-meso-2,6-diaminopimeloyl-D-alanyl-D-alanine 4-beta-N-acetylglucosaminlytransferase (EC 2.4.1.227), no gene assigned.
- ATP + NH3 + Undecaprenyl-diphospho-N-acetylmuramoyl--N-acetylglucosamine-L-ala-D-glu-meso-2-6-diaminopimeloyl-D-ala-D-ala -> ADP + Phosphate + H+ + Undecaprenyl-diphospho-N-acetylmuramoyl-(N-acetylglucosamine)-L-alanyl-D-glutaminyl-meso-2,6-diaminopimeloyl-D-alanyl-D-alanine in the cytosol. Undecaprenyl-diphospho-N-acetylmuramoyl-(N-acetylglucosamine)- (EC 6.3.1.2), encoded by bin26.fa_assembly.RAST.CDS.683_mRNA and bin26.fa_assembly.RAST.CDS.683.

Genes: bin26.fa_assembly.RAST.CDS.683_mRNA, bin26.fa_assembly.RAST.CDS.683, bin26.fa_assembly.RAST.CDS.1129_mRNA, bin26.fa_assembly.RAST.CDS.1013, bin26.fa_assembly.RAST.CDS.2572_mRNA, bin26.fa_assembly.RAST.CDS.1013_mRNA, bin26.fa_assembly.RAST.CDS.2572, bin26.fa_assembly.RAST.CDS.1129